One subsystem of Lactobacillus salivarius strain CCuG45735 (Tjmoutinho/Lactobacillus), a genome-scale metabolic model of Ligilactobacillus salivarius: 6 reactions and 7 genes.
The model file names no subsystems; reactions are grouped by the subsystem or pathway that their identifiers have in BiGG, VMH, KEGG or MetaCyc, so a group may be only a fragment of its pathway.

1. ATP:alpha-D-glucose-1-phosphate adenylyltransferase, EC 2.7.7.27
   ATP + Glucose-1-phosphate <-> PPi + ADPglucose  (cytosol)
   Genes: 1624__SBML_DOT?SBML_DOT__peg_._1111 and 1624__SBML_DOT?SBML_DOT__peg_._1112

2. alpha,alpha-Trehalose:orthophosphate beta-D-glucosyltransferase, EC 2.4.1.64
   Phosphate + TRHL <-> D-Glucose + beta-D-Glucose 1-phosphate  (cytosol)
   Genes: 1624__SBML_DOT?SBML_DOT__peg_._1099

3. Maltose:phosphate 1-beta-D-glucosyltransferase, EC 2.4.1.8
   Phosphate + Maltose <-> D-Glucose + beta-D-Glucose 1-phosphate  (cytosol)
   Genes: 1624__SBML_DOT?SBML_DOT__peg_._1099

4. alpha,alpha-Trehalose-6-phosphate phosphoglucohydrolase, EC 3.2.1.122, 3.2.1.93
   H2O + Trehalose 6-phosphate <-> D-Glucose + D-glucose-6-phosphate  (cytosol)
   Genes: 1624__SBML_DOT?SBML_DOT__peg_._1371 or 1624__SBML_DOT?SBML_DOT__peg_._1565

5. beta-D-Glucose 1-phosphate 1,6-phosphomutase, EC 5.4.2.6
   beta-D-Glucose 1-phosphate <-> beta-D-Glucose 6-phosphate  (cytosol)
   Genes: 1624__SBML_DOT?SBML_DOT__peg_._1098 or 1624__SBML_DOT?SBML_DOT__peg_._1098

6. 3-phospho-D-glyceroyl-phosphate:alpha-D-glucose-1-phosphate 6-phosphotransferase, EC 2.7.1.106
   H+ + Glucose-1-phosphate + 1,3-Bisphospho-D-glycerate <-> 3-Phosphoglycerate + alpha-D-glucose-1,6-biphosphate  (cytosol)
   Genes: 1624__SBML_DOT?SBML_DOT__peg_._649

Subsystem: Starch and sucrose metabolism